143387.63 (emmamglass/Bacterial_Pathogens_GENRE_Database): Aminoacyl-tRNA biosynthesis
Organism: Fusobacterium necrophorum subsp. funduliforme
20 reactions and 30 genes.
The model file names no subsystems; reactions are grouped by the subsystem or pathway that their identifiers have in BiGG, VMH, KEGG or MetaCyc, so a group may be only a fragment of its pathway.
Gene identifiers with a prefix, such as fnf:BSQ88_00335, appear to be sequence matches in KEGG and can belong to other species.

1. L-Leucine:tRNA(Leu) ligase (AMP-forming), EC 6.1.1.4
   L-Leucine + tRNA(Leu) + ATP ⇌ L-Leucyl-tRNA + PPi + AMP + H+  (cytosol)
   Genes: fnf:BSQ88_00335

2. L-Valine:tRNAVal ligase (AMP-forming), EC 6.1.1.9
   L-Valine + tRNA(Val) + ATP ⇌ L-Valyl-tRNA(Val) + PPi + AMP + H+  (cytosol)
   Genes: fnf:BSQ88_07160

3. Alanine---Trna Ligase, EC 6.1.1.7
   tRNA(Ala) + ATP + L-Alanine ⇌ L-Alanyl-tRNA + PPi + AMP + H+  (cytosol)
   Genes: fnf:BSQ88_00700 or fnf:BSQ88_03490

4. Glycine:tRNA(Gly) ligase (AMP-forming), EC 6.1.1.14
   tRNA(Gly) + ATP + Glycine ⇌ Glycyl-tRNA(Gly) + PPi + AMP + H+  (cytosol)
   Genes: fnf:BSQ88_06685 or fnf:BSQ88_06690

5. L-Threonine:tRNA(Thr) ligase (AMP-forming), EC 6.1.1.3
   L-Threonine + tRNA(Thr) + ATP ⇌ L-Threonyl-tRNA(Thr) + PPi + AMP + 2 H+  (cytosol)
   Genes: fnf:BSQ88_07430

6. L-Phenylalanine:tRNA(Ala) ligase (AMP-forming), EC 6.1.1.20
   tRNA(Phe) + ATP + L-Phenylalanine ⇌ L-Phenylalanyl-tRNA(Phe) + PPi + AMP + H+  (cytosol)
   Genes: fnf:BSQ88_00040 or fnf:BSQ88_00045

7. Aspartyl-tRNA synthetase, EC 6.1.1.12, 6.1.1.23
   tRNA(Asp) + ATP + L-Aspartate ⇌ L-Aspartyl-tRNA(Asp) + PPi + AMP + H+  (cytosol)
   Genes: fnf:BSQ88_06225

8. L-Proline:tRNA(Pro) ligase (AMP-forming), EC 6.1.1.15
   tRNA(Pro) + L-Proline + ATP ⇌ L-Prolyl-tRNA(Pro) + PPi + AMP + 2 H+  (cytosol)
   Genes: tal:Thal_1035 or arh:AHiyo8_14170 or fnf:BSQ88_09165

9. L-Methionine:tRNAMet ligase (AMP-forming), EC 6.1.1.10
   tRNA(Met) + ATP + L-Methionine ⇌ PPi + AMP + H+ + L-Methionyl-tRNA  (cytosol)
   Genes: fnf:BSQ88_02875

10. Histidyl-tRNA synthetase, EC 6.1.1.21
   tRNA(His) + ATP + L-Histidine ⇌ L-Histidyl-tRNA(His) + PPi + AMP + H+  (cytosol)
   Genes: fnf:BSQ88_06230

11. L-Lysine:tRNALys ligase (AMP-forming), EC 6.1.1.6
   tRNA(Lys) + ATP + L-Lysine ⇌ L-Lysyl-tRNA + PPi + AMP  (cytosol)
   Genes: fnf:BSQ88_03030 or ahk:NCTC10172_01115

12. Isoleucyl-tRNA synthetase, EC 6.1.1.5
   L-Isoleucine + tRNA(Ile) + ATP ⇌ L-Isoleucyl-tRNA(Ile) + PPi + AMP + H+  (cytosol)
   Genes: fnf:BSQ88_06700 or gxl:H845_2502

13. L-Serine:tRNA(Ser) ligase (AMP-forming), EC 6.1.1.11
   tRNA(Ser) + ATP + L-Serine ⇌ L-Seryl-tRNA(Ser) + PPi + AMP + 2 H+  (cytosol)
   Genes: fnf:BSQ88_07660

14. L-Tyrosine:tRNA(Tyr) ligase (AMP-forming), EC 6.1.1.1
   tRNA(Tyr) + ATP + L-Tyrosine ⇌ L-Tyrosyl-tRNA(Tyr) + PPi + AMP + H+  (cytosol)
   Genes: mbc:MYB_02065 or fnf:BSQ88_06575

15. L-Tryptophan -tRNA(Trp) ligase (AMP-forming), EC 6.1.1.2
   tRNA(Trp) + ATP + L-Tryptophan ⇌ L-Tryptophanyl-tRNA(Trp) + PPi + AMP + H+  (cytosol)
   Genes: fnf:BSQ88_01410

16. Asparaginyl-Trna Synthetase, Miotchondrial, EC 6.1.1.22
   tRNA(Asn) + ATP + L-Asparagine ⇌ PPi + AMP + H+ + Asn-tRNA(Asn)  (cytosol)
   Genes: fnf:BSQ88_01080

17. Asp-tRNA(Asn):L-glutamine amido-ligase (ADP-forming), EC 6.3.5.6
   Asn-tRNA(Asn) + ADP + Phosphate + L-Glutamate + 2 H+ ⇌ Asp-tRNA(Asn) + H2O + ATP + L-Glutamine  (cytosol)
   Genes: fnf:BSQ88_02035 or fnf:BSQ88_02045 or fnf:BSQ88_02040

18. Glu-Trna(Gln):L-Glutamine Amido-Ligase(Adp-Forming), EC 6.3.5.7
   Glu-tRNA(Gln) + H2O + ATP + L-Glutamine ⇌ Gln-tRNA(Gln) + ADP + Phosphate + L-Glutamate + H+  (cytosol)
   Genes: fnf:BSQ88_02035 or fnf:BSQ88_02045 or fnf:BSQ88_02040

19. Arginyl-tRNA synthetase, EC 6.1.1.19
   tRNA(Arg) + ATP + L-Arginine ⇌ L-Arginyl-tRNA + PPi + AMP + H+  (cytosol)
   Genes: fnf:BSQ88_02775

20. L-Cysteine:tRNA(Cys) ligase (AMP-forming), EC 6.1.1.16
   tRNA(Cys) + ATP + L-Cysteine ⇌ L-Cysteinyl-tRNA(Cys) + PPi + AMP + H+  (cytosol)
   Genes: fnf:BSQ88_03280 or fnf:BSQ88_00435

Genes: fnf:BSQ88_00335, fnf:BSQ88_07160, fnf:BSQ88_00700, fnf:BSQ88_03490, fnf:BSQ88_06685, fnf:BSQ88_06690, fnf:BSQ88_07430, fnf:BSQ88_00040, fnf:BSQ88_00045, fnf:BSQ88_02035, fnf:BSQ88_02045, fnf:BSQ88_02040, fnf:BSQ88_06225, tal:Thal_1035, arh:AHiyo8_14170, fnf:BSQ88_09165, fnf:BSQ88_02875, fnf:BSQ88_06230, fnf:BSQ88_03030, ahk:NCTC10172_01115, fnf:BSQ88_06700, gxl:H845_2502, fnf:BSQ88_07660, mbc:MYB_02065, fnf:BSQ88_06575, fnf:BSQ88_01410, fnf:BSQ88_01080, fnf:BSQ88_02775, fnf:BSQ88_03280, fnf:BSQ88_00435